KBase model GCF_000014125.1: Cofactor and Prosthetic Group Biosynthesis
Organism: Clostridium novyi NT
5 reactions and 7 genes.
The model file names no subsystems; reactions are grouped by the subsystem or pathway that their identifiers have in BiGG, VMH, KEGG or MetaCyc, so a group may be only a fragment of its pathway.

- S-Adenosyl-L-methionine + S + Dethiobiotin -> L-Methionine + H+ + BIOT + 5'-Deoxyadenosine in the cytosol. Biotin synthase (EC 2.8.1.6), encoded by bioB.
- NADH + H+ + 2-C-methyl-D-erythritol2-4-cyclodiphosphate -> H2O + NAD + 1-Hydroxy-2-methyl-2-butenyl 4-diphosphate in the cytosol. 2C-methyl-D-erythritol 2,4 cyclodiphosphate dehydratase, encoded by ispG.
- ATP + L-Tyrosine + L-Cysteine + 1-deoxy-D-xylulose5-phosphate -> H2O + CO2 + PPi + AMP + L-Alanine + 2 H+ + 4-Methyl-5--2-phosphoethyl-thiazole + 4-Hydroxy-benzylalcohol in the cytosol. thiazole phosphate synthesis, encoded by nifS and NT01CX_RS08780 and NT01CX_RS02815 and thiF.
- S-Adenosyl-L-methionine + 2 H+ + Cobalt-precorrin 2 <-> S-Adenosyl-homocysteine + Cobalt-precorrin 3 in the cytosol. Cobalt-precorrin-2 C(20)-methyltransferase (EC 2.1.1.151), encoded by NT01CX_RS10520.
- S-Adenosyl-L-methionine + 2-Demethylmenaquinone 8 -> S-Adenosyl-homocysteine + H+ + Menaquinone 8 in the cytosol. S-adenosylmethione:2-demethylmenaquinone methyltransferase, no gene assigned.